A KEGG organism pathway
Organism: Clostridium sp. BNL1100 (Prokaryotes > Bacteria > Clostridia > Clostridium)
Derived from the reference map by orthology, which does not show that the pathway is active here.

[Interactions and regulation (reference wiring, genes placed by orthology)]
* Clo1100_2387 [cheA]/Clo1100_2763 [cheA] activates Clo1100_2124 [cheY]/Clo1100_2397 [cheY]/Clo1100_2764 [cheY] and Clo1100_2388 [cheB]/Clo1100_2758 [cheB] by phosphorylation.
* Clo1100_2388 [cheB]/Clo1100_2758 [cheB] activates and inhibits Clo1100_0056 [mcp] group (Clo1100_0056 [mcp], Clo1100_0203 [mcp], Clo1100_0267 [mcp], Clo1100_0313 [mcp], Clo1100_1069 [mcp], Clo1100_1493 [mcp], Clo1100_2584 [mcp], Clo1100_2681 [mcp], Clo1100_2761 [mcp], Clo1100_2982 [mcp], Clo1100_3158 [mcp], Clo1100_3633 [mcp], Clo1100_3635 [mcp], Clo1100_3881 [mcp], Clo1100_3894 [mcp]) by demethylation.
* Clo1100_0056 [mcp] group activates the complex of Clo1100_1651 [cheW] group (Clo1100_1651 [cheW], Clo1100_2386 [cheW], Clo1100_2500 [cheW], Clo1100_2762 [cheW]) + Clo1100_2387 [cheA]/Clo1100_2763 [cheA].
* Clo1100_2124 [cheY]/Clo1100_2397 [cheY]/Clo1100_2764 [cheY] acts indirectly on the complex of Clo1100_2398 [fliN] + Clo1100_2399 [fliM] + Clo1100_2410 [fliG].
* Clo1100_2124 [cheY]/Clo1100_2397 [cheY]/Clo1100_2764 [cheY] dissociates from Clo1100_2385 [cheC].
* Clo1100_2385 [cheC] binds Clo1100_2384 [cheD].
* Clo1100_2384 [cheD] activates Clo1100_0056 [mcp] group.
* The complex of Clo1100_2398 [fliN] + Clo1100_2399 [fliM] + Clo1100_2410 [fliG] acts indirectly on the complex of Clo1100_0286 [motA] + Clo1100_0285 [motB].
* Clo1100_2048 [cheR]/Clo1100_2760 [cheR] activates and inhibits Clo1100_0056 [mcp] group by methylation.
* Clo1100_2723 [cheX] inhibits Clo1100_2124 [cheY]/Clo1100_2397 [cheY]/Clo1100_2764 [cheY] by dephosphorylation.
* Clo1100_2398 [fliN] inhibits Clo1100_2124 [cheY]/Clo1100_2397 [cheY]/Clo1100_2764 [cheY] by dephosphorylation.
* D-Ribose activates Clo1100_2339 [rbsB].

[Genes]
* Clo1100_0056: methyl-accepting chemotaxis protein [K03406]
* Clo1100_0203: methyl-accepting chemotaxis protein [K03406]
* Clo1100_0267: methyl-accepting chemotaxis protein [K03406]
* Clo1100_0313: methyl-accepting chemotaxis protein [K03406]
* Clo1100_1069: methyl-accepting chemotaxis protein [K03406]
* Clo1100_1493: methyl-accepting chemotaxis protein [K03406]
* Clo1100_2584: methyl-accepting chemotaxis protein [K03406]
* Clo1100_2681: methyl-accepting chemotaxis protein [K03406]
* Clo1100_2761: methyl-accepting chemotaxis protein [K03406]
* Clo1100_2982: methyl-accepting chemotaxis protein [K03406]
* Clo1100_3158: methyl-accepting chemotaxis protein [K03406]
* Clo1100_3633: methyl-accepting chemotaxis protein [K03406]
* Clo1100_3635: methyl-accepting chemotaxis protein [K03406]
* Clo1100_3881: methyl-accepting chemotaxis protein [K03406]
* Clo1100_3894: methyl-accepting chemotaxis protein [K03406]
* Clo1100_2339: ABC-type sugar transport system, periplasmic component [K10439]
* Clo1100_2387: chemotaxis protein histidine kinase-like protein [K03407; EC 2.7.13.3]
* Clo1100_2763: chemotaxis protein histidine kinase-like protein [K03407; EC 2.7.13.3]
* Clo1100_1651: chemotaxis signal transduction protein [K03408]
* Clo1100_2386: chemotaxis signal transduction protein [K03408]
* Clo1100_2500: chemotaxis signal transduction protein [K03408]
* Clo1100_2762: chemotaxis signal transduction protein [K03408]
* Clo1100_2124: response regulator containing CheY-like receiver domain and AraC-type DNA-binding domain [K03413]
* Clo1100_2397: response regulator with CheY-like receiver, AAA-type ATPase, and DNA-binding domains [K03413]
* Clo1100_2764: response regulator containing CheY-like receiver domain and AraC-type DNA-binding domain [K03413]
* Clo1100_2385: chemotaxis protein CheC, inhibitor of MCP methylation [K03410]
* Clo1100_2723: putative inhibitor of MCP methylation, CheC [K03409]
* Clo1100_2388: chemotaxis response regulator containing a CheY-like receiver domain and a methylesterase domain [K03412; EC 3.1.1.61, 3.5.1.44]
* Clo1100_2758: chemotaxis response regulator containing a CheY-like receiver domain and a methylesterase domain [K03412; EC 3.1.1.61, 3.5.1.44]
* Clo1100_2384: chemotaxis protein [K03411; EC 3.5.1.44]
* Clo1100_2048: methylase of chemotaxis methyl-accepting protein [K00575; EC 2.1.1.80]
* Clo1100_2760: methylase of chemotaxis methyl-accepting protein [K00575; EC 2.1.1.80]
* Clo1100_2410: flagellar motor switch protein FliG [K02410]
* Clo1100_2399: flagellar motor switch protein FliM [K02416]
* Clo1100_2398: flagellar motor switch protein FliN [K02417]
* Clo1100_0286: flagellar motor component [K02556]
* Clo1100_0285: flagellar motor protein [K02557]

Name of this pathway: Bacterial chemotaxis - Clostridium sp. BNL1100
KEGG pathway clb02030
Class: Cellular Processes > Cell motility

Chemotaxis is the process by which cells sense chemical gradients in their environment and then move towards more favorable conditions. In chemotaxis, events at the receptors control autophosphorylation of the CheA histidine kinase, and the phosphohistidine is the substrate for the response regulator CheY, which catalyzes the transfer of the phosphoryl group to a conserved aspartate. The resulting CheY-P can interact with the switch mechanism in the motor. This interaction causes a change in behavior, such as in direction or speed of rotation of flagella.
